iTM686_biofuels.sbml3 (SystemsBioinformatics/cbmpy): PHB byosynthesis
Organism: Synechocystis sp. PCC 6803
3 reactions and 4 genes.

- 2 Acetyl-CoA → Acetoacetyl-CoA + CoA in the cytosol. B-ketotiolase, encoded by slr1993.
- H+ + NADPH + Acetoacetyl-CoA → NADP+ + (R)-3-Hydroxybutyryl-CoA in the cytosol. acetoacetyl CoA reductase (EC 1.1.1.36), encoded by slr1994.
- (R)-3-Hydroxybutyryl-CoA + Growing PHB granule → CoA + PHB granule in the cytosol. PHB synthetasa, encoded by (slr1829) and (slr1830).